One subsystem of Path2Models BMID000000141764, a genome-scale metabolic model of Pelobacter carbinolicus (strain DSM 2380 / Gra Bd 1): 8 reactions and 8 genes.
The model assigns no subsystems; reactions are grouped by the KEGG pathway of their KEGG reaction, so a group may be only a fragment of its pathway. Arrows are two-way because the pipeline did not curate directions.

- acetate + L-cysteine zwitterion <=> O-acetyl-L-serine zwitterion + hydrogen sulfide in the intracellular. O3-acetyl-L-serine:hydrogen-sulfide 2-amino-2-carboxyethyltransferase (EC 2.5.1.47, 2.5.1.49, 2.5.1.65, 4.2.99.8), encoded by Pcar_1534 or Pcar_1718 or Pcar_2430 or Pcar_3005.
- CoA + O-acetyl-L-serine zwitterion <=> acetyl-CoA(4-) + L-serine in the intracellular. acetyl-CoA:L-serine O-acetyltransferase (EC 2.3.1.30), encoded by Pcar_1862.
- H(+) + thioredoxin disulfide + adenosine 3',5'-bisphosphate + HSO(3)(-) <=> thioredoxin + 3'-phosphoadenosine-5'-phosphosulfate in the intracellular. adenosine 3',5'-bisphosphate,sulfite:oxidized-thioredoxin oxidoreductase (3'-phosphoadenosine-5'-phosphosulfate -forming) (EC 1.8.4.8), encoded by Pcar_1770.
- H(+) + 3'-phosphoadenosine-5'-phosphosulfate + ADP <=> adenosine 5'-phosphosulfate + ATP in the intracellular. ATP:adenylylsulfate 3'-phosphotransferase (EC 2.7.1.25), encoded by Pcar_1768.
- H(+) + ATP + sulfate <=> diphosphate(3-) + adenosine 5'-phosphosulfate in the intracellular. ATP:sulfate adenylyltransferase (EC 2.7.7.4), encoded by Pcar_1768 or Pcar_1769.
- H2O + 3'-phosphoadenosine-5'-phosphosulfate <=> adenosine 5'-phosphosulfate + phosphate in the intracellular. 3'-Phospho-5'-adenylyl sulfate 3'-phosphohydrolase (EC 3.1.3.7), encoded by Pcar_1768.
- H(+) + sulfate + ADP <=> adenosine 5'-phosphosulfate + phosphate in the intracellular. ADP:sulfate adenylyltransferase (EC 2.7.7.5), encoded by Pcar_1768 or Pcar_1769.
- H2O + adenosine 5'-phosphosulfate <=> 2 H(+) + AMP + sulfate in the intracellular. Adenylylsulfate sulfohydrolase (EC 3.6.2.1), encoded by Pcar_1768 or Pcar_1769.

Subsystem: Sulfur metabolism